# Cardiolipin Biosynthesis CL(22:5(7Z,10Z,13Z,16Z,19Z)/14:0/22:6(4Z,7Z,10Z,13Z,16Z,19Z)/22:6(4Z,7Z,10Z,13Z,16Z,19Z)) (SMP0673799)

Organism: Rattus norvegicus
Category: Metabolite Pathway / Metabolic

## Summary
Cardiolipin (CL) is an important component of the inner mitochondrial membrane where it constitutes about 20% of the total lipid composition. It is essential for the optimal function of numerous enzymes that are involved in mitochondrial energy metabolism (Wikipedia). Cardiolipin biosynthesis occurs mainly in the mitochondria, but there also exists an alternative synthesis route for CDP-diacylglycerol that takes place in the endoplasmic reticulum. This second route may supplement this pathway. All membrane-localized enzymes are coloured dark green in the image. First, dihydroxyacetone phosphate (or glycerone phosphate) from glycolysis is used by the cytosolic enzyme glycerol-3-phosphate dehydrogenase [NAD(+)] to synthesize sn-glycerol 3-phosphate. Second, the mitochondrial outer membrane enzyme glycerol-3-phosphate acyltransferase esterifies an acyl-group to the sn-1 position of sn-glycerol 3-phosphate to form 1-acyl-sn-glycerol 3-phosphate (lysophosphatidic acid or LPA). Third, the enzyme 1-acyl-sn-glycerol-3-phosphate acyltransferase converts LPA into phosphatidic acid (PA or 1,2-diacyl-sn-glycerol 3-phosphate) by esterifying an acyl-group to the sn-2 position of the glycerol backbone. PA is then transferred to the inner mitochondrial membrane to continue cardiolipin synthesis. Fourth, magnesium-dependent phosphatidate cytidylyltransferase catalyzes the conversion of PA into CDP-diacylglycerol. Fifth, CDP-diacylglycerol--glycerol-3-phosphate 3-phosphatidyltransferase synthesizes phosphatidylglycerophosphate (PGP). Sixth, phosphatidylglycerophosphatase and protein-tyrosine phosphatase dephosphorylates PGP to form phosphatidylglycerol (PG). Last, cardiolipin synthase catalyzes the synthesis of cardiolipin by transferring a phosphatidyl group from a second CDP-diacylglycerol to PG. It requires a divalent metal cation cofactor.

## References
PMID 15057822, PMID 22673903, PMID 15489334, PMID 15632090